Organism: Homo sapiens

## Associated metabolites
PC(22:2(13Z,16Z)/P-18:0); PC(22:2(13Z,16Z)/P-18:1(11Z)); PC(22:2(13Z,16Z)/P-18:1(9Z)); PC(22:4(7Z,10Z,13Z,16Z)/14:0); PC(22:4(7Z,10Z,13Z,16Z)/14:1(9Z)); PC(22:4(7Z,10Z,13Z,16Z)/15:0); PC(22:4(7Z,10Z,13Z,16Z)/16:0); PC(22:4(7Z,10Z,13Z,16Z)/16:1(9Z)); PC(22:4(7Z,10Z,13Z,16Z)/18:0); PC(22:4(7Z,10Z,13Z,16Z)/18:1(11Z)); PC(22:4(7Z,10Z,13Z,16Z)/18:1(9Z)); PC(22:4(7Z,10Z,13Z,16Z)/18:2(9Z,12Z)); PC(22:4(7Z,10Z,13Z,16Z)/18:3(6Z,9Z,12Z)); PC(22:4(7Z,10Z,13Z,16Z)/18:3(9Z,12Z,15Z)); PC(22:4(7Z,10Z,13Z,16Z)/18:4(6Z,9Z,12Z,15Z)); PC(22:4(7Z,10Z,13Z,16Z)/20:0); PC(22:4(7Z,10Z,13Z,16Z)/20:1(11Z)); PC(22:4(7Z,10Z,13Z,16Z)/20:2(11Z,14Z)); PC(22:4(7Z,10Z,13Z,16Z)/20:3(5Z,8Z,11Z)); PC(22:4(7Z,10Z,13Z,16Z)/20:3(8Z,11Z,14Z)); PC(22:4(7Z,10Z,13Z,16Z)/20:4(5Z,8Z,11Z,14Z)); PC(22:4(7Z,10Z,13Z,16Z)/20:4(8Z,11Z,14Z,17Z)); PC(22:4(7Z,10Z,13Z,16Z)/20:5(5Z,8Z,11Z,14Z,17Z)); PC(22:4(7Z,10Z,13Z,16Z)/22:0); PC(22:4(7Z,10Z,13Z,16Z)/22:1(13Z)); PC(22:4(7Z,10Z,13Z,16Z)/22:2(13Z,16Z)); PC(22:4(7Z,10Z,13Z,16Z)/22:4(7Z,10Z,13Z,16Z)); PC(22:4(7Z,10Z,13Z,16Z)/22:5(4Z,7Z,10Z,13Z,16Z)); PC(22:4(7Z,10Z,13Z,16Z)/22:5(7Z,10Z,13Z,16Z,19Z)); PC(22:4(7Z,10Z,13Z,16Z)/22:6(4Z,7Z,10Z,13Z,16Z,19Z)); PC(22:4(7Z,10Z,13Z,16Z)/24:0); PC(22:4(7Z,10Z,13Z,16Z)/24:1(15Z)); PC(22:4(7Z,10Z,13Z,16Z)/P-16:0); PC(22:4(7Z,10Z,13Z,16Z)/P-18:0); PC(22:4(7Z,10Z,13Z,16Z)/P-18:1(11Z)); PC(22:4(7Z,10Z,13Z,16Z)/P-18:1(9Z)); PC(22:5(4Z,7Z,10Z,13Z,16Z)/14:0); PC(22:5(4Z,7Z,10Z,13Z,16Z)/14:1(9Z)); PC(22:5(4Z,7Z,10Z,13Z,16Z)/15:0); PC(22:5(4Z,7Z,10Z,13Z,16Z)/16:0); PC(22:5(4Z,7Z,10Z,13Z,16Z)/16:1(9Z)); PC(22:5(4Z,7Z,10Z,13Z,16Z)/18:0); PC(22:5(4Z,7Z,10Z,13Z,16Z)/18:1(11Z)); PC(22:5(4Z,7Z,10Z,13Z,16Z)/18:1(9Z)); PC(22:5(4Z,7Z,10Z,13Z,16Z)/18:2(9Z,12Z)); PC(22:5(4Z,7Z,10Z,13Z,16Z)/18:3(6Z,9Z,12Z)); PC(22:5(4Z,7Z,10Z,13Z,16Z)/18:3(9Z,12Z,15Z)); PC(22:5(4Z,7Z,10Z,13Z,16Z)/18:4(6Z,9Z,12Z,15Z)); PC(22:5(4Z,7Z,10Z,13Z,16Z)/20:0); PC(22:5(4Z,7Z,10Z,13Z,16Z)/20:1(11Z)); PC(22:5(4Z,7Z,10Z,13Z,16Z)/20:2(11Z,14Z)); PC(22:5(4Z,7Z,10Z,13Z,16Z)/20:3(5Z,8Z,11Z)); PC(22:5(4Z,7Z,10Z,13Z,16Z)/20:3(8Z,11Z,14Z)); PC(22:5(4Z,7Z,10Z,13Z,16Z)/20:4(5Z,8Z,11Z,14Z)); PC(22:5(4Z,7Z,10Z,13Z,16Z)/20:4(8Z,11Z,14Z,17Z)); PC(22:5(4Z,7Z,10Z,13Z,16Z)/20:5(5Z,8Z,11Z,14Z,17Z)); PC(22:5(4Z,7Z,10Z,13Z,16Z)/22:0); PC(22:5(4Z,7Z,10Z,13Z,16Z)/22:1(13Z)); PC(22:5(4Z,7Z,10Z,13Z,16Z)/22:2(13Z,16Z)); PC(22:5(4Z,7Z,10Z,13Z,16Z)/22:4(7Z,10Z,13Z,16Z)); PC(22:5(4Z,7Z,10Z,13Z,16Z)/22:5(4Z,7Z,10Z,13Z,16Z)); PC(22:5(4Z,7Z,10Z,13Z,16Z)/22:5(7Z,10Z,13Z,16Z,19Z)); PC(22:5(4Z,7Z,10Z,13Z,16Z)/22:6(4Z,7Z,10Z,13Z,16Z,19Z)); PC(22:5(4Z,7Z,10Z,13Z,16Z)/24:0); PC(22:5(4Z,7Z,10Z,13Z,16Z)/24:1(15Z)); PC(22:5(4Z,7Z,10Z,13Z,16Z)/P-16:0); PC(22:5(4Z,7Z,10Z,13Z,16Z)/P-18:0); PC(22:5(4Z,7Z,10Z,13Z,16Z)/P-18:1(11Z)); PC(22:5(4Z,7Z,10Z,13Z,16Z)/P-18:1(9Z)); PC(22:5(7Z,10Z,13Z,16Z,19Z)/14:0); PC(22:5(7Z,10Z,13Z,16Z,19Z)/14:1(9Z)); PC(22:5(7Z,10Z,13Z,16Z,19Z)/15:0); PC(22:5(7Z,10Z,13Z,16Z,19Z)/16:0); PC(22:5(7Z,10Z,13Z,16Z,19Z)/16:1(9Z)); PC(22:5(7Z,10Z,13Z,16Z,19Z)/18:0); PC(22:5(7Z,10Z,13Z,16Z,19Z)/18:1(11Z)); PC(22:5(7Z,10Z,13Z,16Z,19Z)/18:1(9Z)); PC(22:5(7Z,10Z,13Z,16Z,19Z)/18:2(9Z,12Z)); PC(22:5(7Z,10Z,13Z,16Z,19Z)/18:3(6Z,9Z,12Z)); PC(22:5(7Z,10Z,13Z,16Z,19Z)/18:3(9Z,12Z,15Z)); PC(22:5(7Z,10Z,13Z,16Z,19Z)/18:4(6Z,9Z,12Z,15Z)); PC(22:5(7Z,10Z,13Z,16Z,19Z)/20:0); PC(22:5(7Z,10Z,13Z,16Z,19Z)/20:1(11Z)); PC(22:5(7Z,10Z,13Z,16Z,19Z)/20:2(11Z,14Z)); PC(22:5(7Z,10Z,13Z,16Z,19Z)/20:3(5Z,8Z,11Z)); PC(22:5(7Z,10Z,13Z,16Z,19Z)/20:3(8Z,11Z,14Z)); PC(22:5(7Z,10Z,13Z,16Z,19Z)/20:4(5Z,8Z,11Z,14Z)); PC(22:5(7Z,10Z,13Z,16Z,19Z)/20:4(8Z,11Z,14Z,17Z)); PC(22:5(7Z,10Z,13Z,16Z,19Z)/20:5(5Z,8Z,11Z,14Z,17Z)); PC(22:5(7Z,10Z,13Z,16Z,19Z)/22:0); PC(22:5(7Z,10Z,13Z,16Z,19Z)/22:1(13Z)); PC(22:5(7Z,10Z,13Z,16Z,19Z)/22:2(13Z,16Z)); PC(22:5(7Z,10Z,13Z,16Z,19Z)/22:4(7Z,10Z,13Z,16Z)); PC(22:5(7Z,10Z,13Z,16Z,19Z)/22:5(4Z,7Z,10Z,13Z,16Z)); PC(22:5(7Z,10Z,13Z,16Z,19Z)/22:5(7Z,10Z,13Z,16Z,19Z)); PC(22:5(7Z,10Z,13Z,16Z,19Z)/22:6(4Z,7Z,10Z,13Z,16Z,19Z)); PC(22:5(7Z,10Z,13Z,16Z,19Z)/24:0); PC(22:5(7Z,10Z,13Z,16Z,19Z)/24:1(15Z)); PC(22:5(7Z,10Z,13Z,16Z,19Z)/P-16:0); PC(22:5(7Z,10Z,13Z,16Z,19Z)/P-18:0); PC(22:5(7Z,10Z,13Z,16Z,19Z)/P-18:1(11Z)); PC(22:5(7Z,10Z,13Z,16Z,19Z)/P-18:1(9Z)); PC(22:6(4Z,7Z,10Z,13Z,16Z,19Z)/14:0); PC(22:6(4Z,7Z,10Z,13Z,16Z,19Z)/14:1(9Z)); PC(22:6(4Z,7Z,10Z,13Z,16Z,19Z)/15:0); PC(22:6(4Z,7Z,10Z,13Z,16Z,19Z)/16:0); PC(22:6(4Z,7Z,10Z,13Z,16Z,19Z)/16:1(9Z)); PC(22:6(4Z,7Z,10Z,13Z,16Z,19Z)/18:0); PC(22:6(4Z,7Z,10Z,13Z,16Z,19Z)/18:1(11Z)); PC(22:6(4Z,7Z,10Z,13Z,16Z,19Z)/18:1(9Z)); PC(22:6(4Z,7Z,10Z,13Z,16Z,19Z)/18:2(9Z,12Z)); PC(22:6(4Z,7Z,10Z,13Z,16Z,19Z)/18:3(6Z,9Z,12Z)); PC(22:6(4Z,7Z,10Z,13Z,16Z,19Z)/18:3(9Z,12Z,15Z)); PC(22:6(4Z,7Z,10Z,13Z,16Z,19Z)/18:4(6Z,9Z,12Z,15Z)); PC(22:6(4Z,7Z,10Z,13Z,16Z,19Z)/20:0); PC(22:6(4Z,7Z,10Z,13Z,16Z,19Z)/20:1(11Z)); PC(22:6(4Z,7Z,10Z,13Z,16Z,19Z)/20:2(11Z,14Z)); PC(22:6(4Z,7Z,10Z,13Z,16Z,19Z)/20:3(5Z,8Z,11Z)); PC(22:6(4Z,7Z,10Z,13Z,16Z,19Z)/20:3(8Z,11Z,14Z)); PC(22:6(4Z,7Z,10Z,13Z,16Z,19Z)/20:4(5Z,8Z,11Z,14Z)); PC(22:6(4Z,7Z,10Z,13Z,16Z,19Z)/20:4(8Z,11Z,14Z,17Z)); PC(22:6(4Z,7Z,10Z,13Z,16Z,19Z)/20:5(5Z,8Z,11Z,14Z,17Z)); PC(22:6(4Z,7Z,10Z,13Z,16Z,19Z)/22:0); PC(22:6(4Z,7Z,10Z,13Z,16Z,19Z)/22:1(13Z)); PC(22:6(4Z,7Z,10Z,13Z,16Z,19Z)/22:2(13Z,16Z)); PC(22:6(4Z,7Z,10Z,13Z,16Z,19Z)/22:4(7Z,10Z,13Z,16Z)); PC(22:6(4Z,7Z,10Z,13Z,16Z,19Z)/22:5(4Z,7Z,10Z,13Z,16Z)); PC(22:6(4Z,7Z,10Z,13Z,16Z,19Z)/22:5(7Z,10Z,13Z,16Z,19Z)); PC(22:6(4Z,7Z,10Z,13Z,16Z,19Z)/22:6(4Z,7Z,10Z,13Z,16Z,19Z)); PC(22:6(4Z,7Z,10Z,13Z,16Z,19Z)/24:0); PC(22:6(4Z,7Z,10Z,13Z,16Z,19Z)/24:1(15Z)); PC(22:6(4Z,7Z,10Z,13Z,16Z,19Z)/P-16:0); PC(22:6(4Z,7Z,10Z,13Z,16Z,19Z)/P-18:0); PC(22:6(4Z,7Z,10Z,13Z,16Z,19Z)/P-18:1(11Z)); PC(22:6(4Z,7Z,10Z,13Z,16Z,19Z)/P-18:1(9Z)); PC(24:0/14:0); PC(24:0/14:1(9Z)); PC(24:0/15:0); PC(24:0/16:0); PC(24:0/16:1(9Z)); PC(24:0/18:0); PC(24:0/18:1(11Z)); PC(24:0/18:1(9Z)); PC(24:0/18:2(9Z,12Z)); PC(24:0/18:3(6Z,9Z,12Z)); PC(24:0/18:3(9Z,12Z,15Z)); PC(24:0/18:4(6Z,9Z,12Z,15Z)); PC(24:0/20:0); PC(24:0/20:1(11Z)); PC(24:0/20:2(11Z,14Z)); PC(24:0/20:3(5Z,8Z,11Z)); PC(24:0/20:3(8Z,11Z,14Z)); PC(24:0/20:4(5Z,8Z,11Z,14Z)); PC(24:0/20:4(8Z,11Z,14Z,17Z)); PC(24:0/20:5(5Z,8Z,11Z,14Z,17Z)); PC(24:0/22:0); PC(24:0/22:1(13Z)); PC(24:0/22:2(13Z,16Z)); PC(24:0/22:4(7Z,10Z,13Z,16Z)); PC(24:0/22:5(4Z,7Z,10Z,13Z,16Z)); PC(24:0/22:5(7Z,10Z,13Z,16Z,19Z)); PC(24:0/22:6(4Z,7Z,10Z,13Z,16Z,19Z)); PC(24:0/24:0); PC(24:0/24:1(15Z)); PC(24:0/P-16:0); PC(24:0/P-18:0); PC(24:0/P-18:1(11Z)); PC(24:0/P-18:1(9Z)); PC(24:1(15Z)/14:0); PC(24:1(15Z)/14:1(9Z)); PC(24:1(15Z)/15:0); PC(24:1(15Z)/16:0); PC(24:1(15Z)/16:1(9Z)); PC(24:1(15Z)/18:0); PC(24:1(15Z)/18:1(11Z)); PC(24:1(15Z)/18:1(9Z)); PC(24:1(15Z)/18:2(9Z,12Z)); PC(24:1(15Z)/18:3(6Z,9Z,12Z)); PC(24:1(15Z)/18:3(9Z,12Z,15Z)); PC(24:1(15Z)/18:4(6Z,9Z,12Z,15Z)); PC(24:1(15Z)/20:0); PC(24:1(15Z)/20:1(11Z)); PC(24:1(15Z)/20:2(11Z,14Z)); PC(24:1(15Z)/20:3(5Z,8Z,11Z)); PC(24:1(15Z)/20:3(8Z,11Z,14Z)); PC(24:1(15Z)/20:4(5Z,8Z,11Z,14Z)); PC(24:1(15Z)/20:4(8Z,11Z,14Z,17Z)); PC(24:1(15Z)/20:5(5Z,8Z,11Z,14Z,17Z)); PC(24:1(15Z)/22:0); PC(24:1(15Z)/22:1(13Z)); PC(24:1(15Z)/22:2(13Z,16Z)); PC(24:1(15Z)/22:4(7Z,10Z,13Z,16Z)); PC(24:1(15Z)/22:5(4Z,7Z,10Z,13Z,16Z)); PC(24:1(15Z)/22:5(7Z,10Z,13Z,16Z,19Z)); PC(24:1(15Z)/22:6(4Z,7Z,10Z,13Z,16Z,19Z)); PC(24:1(15Z)/24:0); PC(24:1(15Z)/24:1(15Z)); PC(24:1(15Z)/P-16:0); PC(24:1(15Z)/P-18:0); PC(24:1(15Z)/P-18:1(11Z)); PC(24:1(15Z)/P-18:1(9Z)); PC(O-16:0/18:2(9Z,12Z)); PC(20:3(8Z,11Z,14Z)/20:1(11Z)); PC(22:1(13Z)/18:1(11Z)); PC(P-16:0/14:0); PC(P-16:0/14:1(9Z)); PC(P-16:0/15:0); PC(P-16:0/16:0); PC(P-16:0/16:1(9Z)); PC(P-16:0/18:0); PC(P-16:0/18:1(11Z)); PC(P-16:0/18:1(9Z)); PC(P-16:0/18:2(9Z,12Z)); PC(P-16:0/18:3(6Z,9Z,12Z)); PC(P-16:0/18:3(9Z,12Z,15Z)); PC(P-16:0/18:4(6Z,9Z,12Z,15Z)); PC(P-16:0/20:0); PC(P-16:0/20:1(11Z)); PC(P-16:0/20:2(11Z,14Z)); PC(P-16:0/20:3(5Z,8Z,11Z)); PC(P-16:0/20:3(8Z,11Z,14Z)); PC(P-16:0/20:4(5Z,8Z,11Z,14Z)); PC(P-16:0/20:4(8Z,11Z,14Z,17Z)); PC(P-16:0/20:5(5Z,8Z,11Z,14Z,17Z)); PC(P-16:0/22:0); PC(P-16:0/22:1(13Z)); PC(P-16:0/22:2(13Z,16Z)); PC(P-16:0/22:4(7Z,10Z,13Z,16Z)); PC(P-16:0/22:5(4Z,7Z,10Z,13Z,16Z)); PC(P-16:0/22:5(7Z,10Z,13Z,16Z,19Z)); PC(P-16:0/22:6(4Z,7Z,10Z,13Z,16Z,19Z)); PC(P-16:0/24:0); PC(P-16:0/24:1(15Z)); PC(P-18:0/14:0); PC(P-18:0/14:1(9Z)); PC(P-18:0/15:0); PC(P-18:0/16:0); PC(P-18:0/16:1(9Z)); PC(P-18:0/18:0); PC(P-18:0/18:1(11Z)); PC(P-18:0/18:1(9Z)); PC(P-18:0/18:2(9Z,12Z)); PC(P-18:0/18:3(6Z,9Z,12Z)); PC(P-18:0/18:3(9Z,12Z,15Z)); PC(P-18:0/18:4(6Z,9Z,12Z,15Z)); PC(P-18:0/20:0); PC(P-18:0/20:1(11Z)); PC(P-18:0/20:2(11Z,14Z)); PC(P-18:0/20:3(5Z,8Z,11Z)); PC(P-18:0/20:3(8Z,11Z,14Z)); PC(P-18:0/20:4(5Z,8Z,11Z,14Z)); PC(P-18:0/20:4(8Z,11Z,14Z,17Z)); PC(P-18:0/20:5(5Z,8Z,11Z,14Z,17Z)); PC(P-18:0/22:0); PC(P-18:0/22:1(13Z)); PC(P-18:0/22:2(13Z,16Z)); PC(P-18:0/22:4(7Z,10Z,13Z,16Z)); PC(P-18:0/22:5(4Z,7Z,10Z,13Z,16Z)); PC(P-18:0/22:5(7Z,10Z,13Z,16Z,19Z)); PC(P-18:0/22:6(4Z,7Z,10Z,13Z,16Z,19Z)); PC(P-18:0/24:0); PC(P-18:0/24:1(15Z)); PC(P-18:1(11Z)/14:0); PC(P-18:1(11Z)/14:1(9Z)); PC(P-18:1(11Z)/15:0); PC(P-18:1(11Z)/16:0); PC(P-18:1(11Z)/16:1(9Z)); PC(P-18:1(11Z)/18:0); PC(P-18:1(11Z)/18:1(11Z)); PC(P-18:1(11Z)/18:1(9Z)); PC(P-18:1(11Z)/18:2(9Z,12Z)); PC(P-18:1(11Z)/18:3(6Z,9Z,12Z)); PC(P-18:1(11Z)/18:3(9Z,12Z,15Z)); PC(P-18:1(11Z)/18:4(6Z,9Z,12Z,15Z)); PC(P-18:1(11Z)/20:0); PC(P-18:1(11Z)/20:1(11Z)); PC(P-18:1(11Z)/20:2(11Z,14Z)); PC(P-18:1(11Z)/20:3(5Z,8Z,11Z)); PC(P-18:1(11Z)/20:3(8Z,11Z,14Z)); PC(P-18:1(11Z)/20:4(5Z,8Z,11Z,14Z)); PC(P-18:1(11Z)/20:4(8Z,11Z,14Z,17Z)); PC(P-18:1(11Z)/20:5(5Z,8Z,11Z,14Z,17Z)); PC(P-18:1(11Z)/22:0); PC(P-18:1(11Z)/22:1(13Z)); PC(P-18:1(11Z)/22:2(13Z,16Z)); PC(P-18:1(11Z)/22:4(7Z,10Z,13Z,16Z)); PC(P-18:1(11Z)/22:5(4Z,7Z,10Z,13Z,16Z)); PC(P-18:1(11Z)/22:5(7Z,10Z,13Z,16Z,19Z)); PC(P-18:1(11Z)/22:6(4Z,7Z,10Z,13Z,16Z,19Z)); PC(P-18:1(11Z)/24:0); PC(P-18:1(11Z)/24:1(15Z)); PC(P-18:1(9Z)/14:0); PC(P-18:1(9Z)/14:1(9Z)); PC(P-18:1(9Z)/15:0); PC(P-18:1(9Z)/16:0); PC(P-18:1(9Z)/16:1(9Z)); PC(P-18:1(9Z)/18:0); PC(P-18:1(9Z)/18:1(11Z)); PC(P-18:1(9Z)/18:1(9Z)); PC(P-18:1(9Z)/18:2(9Z,12Z)); PC(P-18:1(9Z)/18:3(6Z,9Z,12Z)); PC(P-18:1(9Z)/18:3(9Z,12Z,15Z)); PC(P-18:1(9Z)/18:4(6Z,9Z,12Z,15Z)); PC(P-18:1(9Z)/20:0); PC(P-18:1(9Z)/20:1(11Z)); PC(P-18:1(9Z)/20:2(11Z,14Z)); PC(P-18:1(9Z)/20:3(5Z,8Z,11Z)); PC(P-18:1(9Z)/20:3(8Z,11Z,14Z)); PC(P-18:1(9Z)/20:4(5Z,8Z,11Z,14Z)); PC(P-18:1(9Z)/20:4(8Z,11Z,14Z,17Z)); PC(P-18:1(9Z)/20:5(5Z,8Z,11Z,14Z,17Z)); PC(P-18:1(9Z)/22:0); PC(P-18:1(9Z)/22:1(13Z)); PC(P-18:1(9Z)/22:2(13Z,16Z)); PC(P-18:1(9Z)/22:4(7Z,10Z,13Z,16Z)); PC(P-18:1(9Z)/22:5(4Z,7Z,10Z,13Z,16Z)); PC(P-18:1(9Z)/22:5(7Z,10Z,13Z,16Z,19Z)); PC(P-18:1(9Z)/22:6(4Z,7Z,10Z,13Z,16Z,19Z)); PC(P-18:1(9Z)/24:0); PC(P-18:1(9Z)/24:1(15Z)); PC(18:1(9Z)e/2:0); CMP-N-trimethyl-2-aminoethylphosphonate; PC(14:0/18:1(12Z)-2OH(9,10)); PC(14:0/18:1(12Z)-O(9S,10R)); PC(14:0/18:1(9Z)-O(12,13)); PC(14:0/18:2(10E,12Z)+=O(9)); PC(14:0/18:2(9Z,11E)+=O(13)); PC(14:0/18:3(10,12,15)-OH(9)); PC(14:0/18:3(9,11,15)-OH(13)); PC(14:0/20:3(5Z,11Z,14Z)-O(8,9)); PC(14:0/20:3(5Z,8Z,11Z)-O(14R,15S)); PC(14:0/20:3(5Z,8Z,14Z)-O(11S,12R)); PC(14:0/20:3(6,8,11)-OH(5)); PC(14:0/20:3(8Z,11Z,14Z)-2OH(5,6)); PC(14:0/20:3(8Z,11Z,14Z)-O(5,6)); PC(14:0/20:4(5E,8Z,12Z,14Z)-OH(11R)); PC(14:0/20:4(5Z,7E,11Z,14Z)-OH(9)); PC(14:0/20:4(5Z,8Z,10E,14Z)-OH(12S)); PC(14:0/20:4(5Z,8Z,11Z,13E)+=O(15)); PC(14:0/20:4(5Z,8Z,11Z,13E)-OH(15S)); PC(14:0/20:4(5Z,8Z,11Z,14Z)-OH(16R)); PC(14:0/20:4(5Z,8Z,11Z,14Z)-OH(17)); PC(14:0/20:4(5Z,8Z,11Z,14Z)-OH(18R)); PC(14:0/20:4(5Z,8Z,11Z,14Z)-OH(19S)); PC(14:0/20:4(5Z,8Z,11Z,14Z)-OH(20)); PC(14:0/20:4(6E,8Z,11Z,13E)-2OH(5S,15S)); PC(14:0/20:4(6E,8Z,11Z,14Z)+=O(5)); PC(14:0/20:4(6E,8Z,11Z,14Z)-OH(5S)); PC(14:0/20:4(6Z,8E,10E,14Z)-2OH(5S,12R)); PC(14:0/20:4(7E,9E,11Z,13E)-3OH(5S,6R,15S)); PC(14:0/20:4(8Z,11Z,14Z,17Z)-2OH(5S,6R)); PC(14:0/20:5(5Z,8Z,10E,14Z,17Z)-OH(12)); PC(14:0/20:5(5Z,8Z,11Z,14Z,16E)-OH(18)); PC(14:0/20:5(5Z,8Z,11Z,14Z,16E)-OH(18R)); PC(14:0/20:5(6E,8Z,11Z,14Z,17Z)-OH(5)); PC(14:0/20:5(7Z,9Z,11E,13E,17Z)-3OH(5,6,15)); PC(14:0/22:5(4Z,7Z,10Z,13Z,19Z)-O(16,17)); PC(14:0/22:6(4Z,7Z,10Z,12E,16Z,19Z)-OH(14)); PC(14:0/22:6(4Z,7Z,10Z,13E,15E,19Z)-OH(17)); PC(14:0/22:6(4Z,7Z,11E,13Z,15E,19Z)-2OH(10S,17)); PC(14:0/22:6(4Z,8Z,10Z,13Z,16Z,19Z)-OH(7)); PC(14:0/22:6(5Z,7Z,10Z,13Z,16Z,19Z)-OH(4)); PC(14:0/22:6(5Z,8E,10Z,13Z,15E,19Z)-2OH(7S, 17S)); PC(14:0/5-iso PGF2VI); PC(14:0/6 keto-PGF1alpha); PC(14:0/LTE4); PC(14:0/PGD1); PC(14:0/PGD2); PC(14:0/PGE1); PC(14:0/PGE2); PC(14:0/PGF1alpha); PC(14:0/PGF2alpha); PC(14:0/PGJ2); PC(14:0/TXB2); PC(14:1(9Z)/18:1(12Z)-2OH(9,10)); PC(14:1(9Z)/18:1(12Z)-O(9S,10R)); PC(14:1(9Z)/18:1(9Z)-O(12,13)); PC(14:1(9Z)/18:2(10E,12Z)+=O(9)); PC(14:1(9Z)/18:2(9Z,11E)+=O(13)); PC(14:1(9Z)/18:3(10,12,15)-OH(9)); PC(14:1(9Z)/18:3(9,11,15)-OH(13)); PC(14:1(9Z)/20:3(5Z,11Z,14Z)-O(8,9)); PC(14:1(9Z)/20:3(5Z,8Z,11Z)-O(14R,15S)); PC(14:1(9Z)/20:3(5Z,8Z,14Z)-O(11S,12R)); PC(14:1(9Z)/20:3(6,8,11)-OH(5)); PC(14:1(9Z)/20:3(8Z,11Z,14Z)-2OH(5,6)); PC(14:1(9Z)/20:3(8Z,11Z,14Z)-O(5,6)); PC(14:1(9Z)/20:4(5E,8Z,12Z,14Z)-OH(11R)); PC(14:1(9Z)/20:4(5Z,7E,11Z,14Z)-OH(9)); PC(14:1(9Z)/20:4(5Z,8Z,10E,14Z)-OH(12S)); PC(14:1(9Z)/20:4(5Z,8Z,11Z,13E)+=O(15)); PC(14:1(9Z)/20:4(5Z,8Z,11Z,13E)-OH(15S)); PC(14:1(9Z)/20:4(5Z,8Z,11Z,14Z)-OH(16R)); PC(14:1(9Z)/20:4(5Z,8Z,11Z,14Z)-OH(17)); PC(14:1(9Z)/20:4(5Z,8Z,11Z,14Z)-OH(18R)); PC(14:1(9Z)/20:4(5Z,8Z,11Z,14Z)-OH(19S)); PC(14:1(9Z)/20:4(5Z,8Z,11Z,14Z)-OH(20)); PC(14:1(9Z)/20:4(6E,8Z,11Z,13E)-2OH(5S,15S)); PC(14:1(9Z)/20:4(6E,8Z,11Z,14Z)+=O(5)); PC(14:1(9Z)/20:4(6E,8Z,11Z,14Z)-OH(5S)); PC(14:1(9Z)/20:4(6Z,8E,10E,14Z)-2OH(5S,12R)); PC(14:1(9Z)/20:4(7E,9E,11Z,13E)-3OH(5S,6R,15S)); PC(14:1(9Z)/20:4(8Z,11Z,14Z,17Z)-2OH(5S,6R)); PC(14:1(9Z)/20:5(5Z,8Z,10E,14Z,17Z)-OH(12)); PC(14:1(9Z)/20:5(5Z,8Z,11Z,14Z,16E)-OH(18)); PC(14:1(9Z)/20:5(5Z,8Z,11Z,14Z,16E)-OH(18R)); PC(14:1(9Z)/20:5(6E,8Z,11Z,14Z,17Z)-OH(5)); PC(14:1(9Z)/20:5(7Z,9Z,11E,13E,17Z)-3OH(5,6,15)); PC(14:1(9Z)/22:5(4Z,7Z,10Z,13Z,19Z)-O(16,17)); PC(14:1(9Z)/22:6(4Z,7Z,10Z,12E,16Z,19Z)-OH(14)); PC(14:1(9Z)/22:6(4Z,7Z,10Z,13E,15E,19Z)-OH(17)); PC(14:1(9Z)/22:6(4Z,7Z,11E,13Z,15E,19Z)-2OH(10S,17)); PC(14:1(9Z)/22:6(4Z,8Z,10Z,13Z,16Z,19Z)-OH(7)); PC(14:1(9Z)/22:6(5Z,7Z,10Z,13Z,16Z,19Z)-OH(4)); PC(14:1(9Z)/22:6(5Z,8E,10Z,13Z,15E,19Z)-2OH(7S, 17S)); PC(14:1(9Z)/5-iso PGF2VI); PC(14:1(9Z)/6 keto-PGF1alpha); PC(14:1(9Z)/LTE4); PC(14:1(9Z)/PGD1); PC(14:1(9Z)/PGD2); PC(14:1(9Z)/PGE1); PC(14:1(9Z)/PGE2); PC(14:1(9Z)/PGF1alpha); PC(14:1(9Z)/PGF2alpha); PC(14:1(9Z)/PGJ2); PC(14:1(9Z)/TXB2); PC(15:0/18:1(12Z)-2OH(9,10)); PC(15:0/18:1(12Z)-O(9S,10R)); PC(15:0/18:1(9Z)-O(12,13)); PC(15:0/18:2(10E,12Z)+=O(9)); PC(15:0/18:2(9Z,11E)+=O(13)); PC(15:0/18:3(10,12,15)-OH(9)); PC(15:0/18:3(9,11,15)-OH(13)); PC(15:0/20:3(5Z,11Z,14Z)-O(8,9)); PC(15:0/20:3(5Z,8Z,11Z)-O(14R,15S)); PC(15:0/20:3(5Z,8Z,14Z)-O(11S,12R)); PC(15:0/20:3(6,8,11)-OH(5)); PC(15:0/20:3(8Z,11Z,14Z)-2OH(5,6)); PC(15:0/20:3(8Z,11Z,14Z)-O(5,6)); PC(15:0/20:4(5E,8Z,12Z,14Z)-OH(11R)); PC(15:0/20:4(5Z,7E,11Z,14Z)-OH(9)); PC(15:0/20:4(5Z,8Z,10E,14Z)-OH(12S)); PC(15:0/20:4(5Z,8Z,11Z,13E)+=O(15)); PC(15:0/20:4(5Z,8Z,11Z,13E)-OH(15S)); PC(15:0/20:4(5Z,8Z,11Z,14Z)-OH(16R)); PC(15:0/20:4(5Z,8Z,11Z,14Z)-OH(17)); PC(15:0/20:4(5Z,8Z,11Z,14Z)-OH(18R)); PC(15:0/20:4(5Z,8Z,11Z,14Z)-OH(19S)); PC(15:0/20:4(5Z,8Z,11Z,14Z)-OH(20)); PC(15:0/20:4(6E,8Z,11Z,13E)-2OH(5S,15S)); PC(15:0/20:4(6E,8Z,11Z,14Z)+=O(5)); PC(15:0/20:4(6E,8Z,11Z,14Z)-OH(5S)); PC(15:0/20:4(6Z,8E,10E,14Z)-2OH(5S,12R)); PC(15:0/20:4(7E,9E,11Z,13E)-3OH(5S,6R,15S)); PC(15:0/20:4(8Z,11Z,14Z,17Z)-2OH(5S,6R)); PC(15:0/20:5(5Z,8Z,10E,14Z,17Z)-OH(12)); PC(15:0/20:5(5Z,8Z,11Z,14Z,16E)-OH(18)); PC(15:0/20:5(5Z,8Z,11Z,14Z,16E)-OH(18R)); PC(15:0/20:5(6E,8Z,11Z,14Z,17Z)-OH(5)); PC(15:0/20:5(7Z,9Z,11E,13E,17Z)-3OH(5,6,15)); PC(15:0/22:5(4Z,7Z,10Z,13Z,19Z)-O(16,17)); PC(15:0/22:6(4Z,7Z,10Z,12E,16Z,19Z)-OH(14)); PC(15:0/22:6(4Z,7Z,10Z,13E,15E,19Z)-OH(17)); PC(15:0/22:6(4Z,7Z,11E,13Z,15E,19Z)-2OH(10S,17)); PC(15:0/22:6(4Z,8Z,10Z,13Z,16Z,19Z)-OH(7)); PC(15:0/22:6(5Z,7Z,10Z,13Z,16Z,19Z)-OH(4)); PC(15:0/22:6(5Z,8E,10Z,13Z,15E,19Z)-2OH(7S, 17S)); PC(15:0/5-iso PGF2VI); PC(15:0/6 keto-PGF1alpha); PC(15:0/LTE4); PC(15:0/PGD1); PC(15:0/PGD2); PC(15:0/PGE1); PC(15:0/PGE2); PC(15:0/PGF1alpha); PC(15:0/PGF2alpha); PC(15:0/PGJ2); PC(15:0/TXB2); PC(16:0/18:1(12Z)-2OH(9,10)); PC(16:0/18:1(12Z)-O(9S,10R)); PC(16:0/18:1(9Z)-O(12,13)); PC(16:0/18:2(10E,12Z)+=O(9)); PC(16:0/18:2(9Z,11E)+=O(13)); PC(16:0/18:3(10,12,15)-OH(9)); PC(16:0/18:3(9,11,15)-OH(13)); PC(16:0/19:0); PC(16:0/20:3(5Z,11Z,14Z)-O(8,9)); PC(16:0/20:3(5Z,8Z,11Z)-O(14R,15S)); PC(16:0/20:3(5Z,8Z,14Z)-O(11S,12R)); PC(16:0/20:3(6,8,11)-OH(5)); PC(16:0/20:3(8Z,11Z,14Z)-2OH(5,6)); PC(16:0/20:3(8Z,11Z,14Z)-O(5,6)); PC(16:0/20:4(5E,8Z,12Z,14Z)-OH(11R)); PC(16:0/20:4(5Z,7E,11Z,14Z)-OH(9)); PC(16:0/20:4(5Z,8Z,10E,14Z)-OH(12S)); PC(16:0/20:4(5Z,8Z,11Z,13E)+=O(15)); PC(16:0/20:4(5Z,8Z,11Z,13E)-OH(15S)); PC(16:0/20:4(5Z,8Z,11Z,14Z)-OH(16R)); PC(16:0/20:4(5Z,8Z,11Z,14Z)-OH(17)); PC(16:0/20:4(5Z,8Z,11Z,14Z)-OH(18R)); PC(16:0/20:4(5Z,8Z,11Z,14Z)-OH(19S)); PC(16:0/20:4(5Z,8Z,11Z,14Z)-OH(20)); PC(16:0/20:4(6E,8Z,11Z,13E)-2OH(5S,15S)); PC(16:0/20:4(6E,8Z,11Z,14Z)+=O(5)); PC(16:0/20:4(6E,8Z,11Z,14Z)-OH(5S)); PC(16:0/20:4(6Z,8E,10E,14Z)-2OH(5S,12R)); PC(16:0/20:4(7E,9E,11Z,13E)-3OH(5S,6R,15S)); PC(16:0/20:4(8Z,11Z,14Z,17Z)-2OH(5S,6R)); PC(16:0/20:5(5Z,8Z,10E,14Z,17Z)-OH(12)); PC(16:0/20:5(5Z,8Z,11Z,14Z,16E)-OH(18)); PC(16:0/20:5(5Z,8Z,11Z,14Z,16E)-OH(18R)); PC(16:0/20:5(6E,8Z,11Z,14Z,17Z)-OH(5)); PC(16:0/20:5(7Z,9Z,11E,13E,17Z)-3OH(5,6,15)); PC(16:0/22:5(4Z,7Z,10Z,13Z,19Z)-O(16,17)); PC(16:0/22:6(4Z,7Z,10Z,12E,16Z,19Z)-OH(14)); PC(16:0/22:6(4Z,7Z,10Z,13E,15E,19Z)-OH(17)); PC(16:0/22:6(4Z,7Z,11E,13Z,15E,19Z)-2OH(10S,17)); PC(16:0/22:6(4Z,8Z,10Z,13Z,16Z,19Z)-OH(7)); PC(16:0/22:6(5Z,7Z,10Z,13Z,16Z,19Z)-OH(4)); PC(16:0/22:6(5Z,8E,10Z,13Z,15E,19Z)-2OH(7S, 17S)); PC(16:0/5-iso PGF2VI); PC(16:0/6 keto-PGF1alpha); PC(16:0/LTE4); PC(16:0/PGD1); PC(16:0/PGD2); PC(16:0/PGE1); PC(16:0/PGE2); PC(16:0/PGF1alpha); PC(16:0/PGF2alpha); PC(16:0/PGJ2); PC(16:0/TXB2); PC(16:0p/22:6); PC(16:1(9E)/0:0); PC(16:1(9Z)/17:0); PC(16:1(9Z)/18:1(12Z)-2OH(9,10)); PC(16:1(9Z)/18:1(12Z)-O(9S,10R)); PC(16:1(9Z)/18:1(9Z)-O(12,13)); PC(16:1(9Z)/18:2(10E,12Z)+=O(9)); PC(16:1(9Z)/18:2(9Z,11E)+=O(13)); PC(16:1(9Z)/18:3(10,12,15)-OH(9)); PC(16:1(9Z)/18:3(9,11,15)-OH(13)); PC(16:1(9Z)/20:3(5Z,11Z,14Z)-O(8,9)); PC(16:1(9Z)/20:3(5Z,8Z,11Z)-O(14R,15S)); PC(16:1(9Z)/20:3(5Z,8Z,14Z)-O(11S,12R)); PC(16:1(9Z)/20:3(6,8,11)-OH(5)); PC(16:1(9Z)/20:3(8Z,11Z,14Z)-2OH(5,6)); PC(16:1(9Z)/20:3(8Z,11Z,14Z)-O(5,6)); PC(16:1(9Z)/20:4(5E,8Z,12Z,14Z)-OH(11R)); PC(16:1(9Z)/20:4(5Z,7E,11Z,14Z)-OH(9)); PC(16:1(9Z)/20:4(5Z,8Z,10E,14Z)-OH(12S)); PC(16:1(9Z)/20:4(5Z,8Z,11Z,13E)+=O(15)); PC(16:1(9Z)/20:4(5Z,8Z,11Z,13E)-OH(15S)); PC(16:1(9Z)/20:4(5Z,8Z,11Z,14Z)-OH(16R)); PC(16:1(9Z)/20:4(5Z,8Z,11Z,14Z)-OH(17)); PC(16:1(9Z)/20:4(5Z,8Z,11Z,14Z)-OH(18R)); PC(16:1(9Z)/20:4(5Z,8Z,11Z,14Z)-OH(19S)); PC(16:1(9Z)/20:4(5Z,8Z,11Z,14Z)-OH(20)); PC(16:1(9Z)/20:4(6E,8Z,11Z,13E)-2OH(5S,15S)); PC(16:1(9Z)/20:4(6E,8Z,11Z,14Z)+=O(5)); PC(16:1(9Z)/20:4(6E,8Z,11Z,14Z)-OH(5S)); PC(16:1(9Z)/20:4(6Z,8E,10E,14Z)-2OH(5S,12R)); PC(16:1(9Z)/20:4(7E,9E,11Z,13E)-3OH(5S,6R,15S)); PC(16:1(9Z)/20:4(8Z,11Z,14Z,17Z)-2OH(5S,6R)); PC(16:1(9Z)/20:5(5Z,8Z,10E,14Z,17Z)-OH(12)); PC(16:1(9Z)/20:5(5Z,8Z,11Z,14Z,16E)-OH(18)); PC(16:1(9Z)/20:5(5Z,8Z,11Z,14Z,16E)-OH(18R)); PC(16:1(9Z)/20:5(6E,8Z,11Z,14Z,17Z)-OH(5)); PC(16:1(9Z)/20:5(7Z,9Z,11E,13E,17Z)-3OH(5,6,15)); PC(16:1(9Z)/22:5(4Z,7Z,10Z,13Z,19Z)-O(16,17)); PC(16:1(9Z)/22:6(4Z,7Z,10Z,12E,16Z,19Z)-OH(14)); PC(16:1(9Z)/22:6(4Z,7Z,10Z,13E,15E,19Z)-OH(17)); PC(16:1(9Z)/22:6(4Z,7Z,11E,13Z,15E,19Z)-2OH(10S,17)); PC(16:1(9Z)/22:6(4Z,8Z,10Z,13Z,16Z,19Z)-OH(7)); PC(16:1(9Z)/22:6(5Z,7Z,10Z,13Z,16Z,19Z)-OH(4)); PC(16:1(9Z)/22:6(5Z,8E,10Z,13Z,15E,19Z)-2OH(7S, 17S)); PC(16:1(9Z)/5-iso PGF2VI); PC(16:1(9Z)/6 keto-PGF1alpha); PC(16:1(9Z)/LTE4); PC(16:1(9Z)/PGD1); PC(16:1(9Z)/PGD2); PC(16:1(9Z)/PGE1); PC(16:1(9Z)/PGE2); PC(16:1(9Z)/PGF1alpha); PC(16:1(9Z)/PGF2alpha); PC(16:1(9Z)/PGJ2); PC(16:1(9Z)/TXB2); PC(17:0/18:1(12Z)-2OH(9,10)); PC(17:0/18:1(12Z)-O(9S,10R)); PC(17:0/18:1(9Z)-O(12,13)); PC(17:0/18:2(10E,12Z)+=O(9)); PC(17:0/18:2(9Z,11E)+=O(13)); PC(17:0/18:3(10,12,15)-OH(9)); PC(17:0/18:3(9,11,15)-OH(13)); PC(17:0/20:3(5Z,11Z,14Z)-O(8,9)); PC(17:0/20:3(5Z,8Z,11Z)-O(14R,15S)); PC(17:0/20:3(5Z,8Z,14Z)-O(11S,12R)); PC(17:0/20:3(6,8,11)-OH(5)); PC(17:0/20:3(8Z,11Z,14Z)-2OH(5,6)); PC(17:0/20:3(8Z,11Z,14Z)-O(5,6)); PC(17:0/20:4(5E,8Z,12Z,14Z)-OH(11R)); PC(17:0/20:4(5Z,7E,11Z,14Z)-OH(9)); PC(17:0/20:4(5Z,8Z,10E,14Z)-OH(12S)); PC(17:0/20:4(5Z,8Z,11Z,13E)+=O(15)); PC(17:0/20:4(5Z,8Z,11Z,13E)-OH(15S)); PC(17:0/20:4(5Z,8Z,11Z,14Z)-OH(16R)); PC(17:0/20:4(5Z,8Z,11Z,14Z)-OH(17)); PC(17:0/20:4(5Z,8Z,11Z,14Z)-OH(18R)); PC(17:0/20:4(5Z,8Z,11Z,14Z)-OH(19S)); PC(17:0/20:4(5Z,8Z,11Z,14Z)-OH(20)); PC(17:0/20:4(6E,8Z,11Z,13E)-2OH(5S,15S)); PC(17:0/20:4(6E,8Z,11Z,14Z)+=O(5)); PC(17:0/20:4(6E,8Z,11Z,14Z)-OH(5S)); PC(17:0/20:4(6Z,8E,10E,14Z)-2OH(5S,12R)); PC(17:0/20:4(7E,9E,11Z,13E)-3OH(5S,6R,15S)); PC(17:0/20:4(8Z,11Z,14Z,17Z)-2OH(5S,6R)); PC(17:0/20:5(5Z,8Z,10E,14Z,17Z)-OH(12)); PC(17:0/20:5(5Z,8Z,11Z,14Z,16E)-OH(18)); PC(17:0/20:5(5Z,8Z,11Z,14Z,16E)-OH(18R)); PC(17:0/20:5(6E,8Z,11Z,14Z,17Z)-OH(5)); PC(17:0/20:5(7Z,9Z,11E,13E,17Z)-3OH(5,6,15)); PC(17:0/22:5(4Z,7Z,10Z,13Z,19Z)-O(16,17)); PC(17:0/22:6(4Z,7Z,10Z,12E,16Z,19Z)-OH(14)); PC(17:0/22:6(4Z,7Z,10Z,13E,15E,19Z)-OH(17)); PC(17:0/22:6(4Z,7Z,10Z,13Z,16Z,19Z)); PC(17:0/22:6(4Z,7Z,11E,13Z,15E,19Z)-2OH(10S,17)); PC(17:0/22:6(4Z,8Z,10Z,13Z,16Z,19Z)-OH(7)); PC(17:0/22:6(5Z,7Z,10Z,13Z,16Z,19Z)-OH(4)); PC(17:0/22:6(5Z,8E,10Z,13Z,15E,19Z)-2OH(7S, 17S)); PC(17:0/5-iso PGF2VI); PC(17:0/6 keto-PGF1alpha); PC(17:0/LTE4); PC(17:0/PGD1); PC(17:0/PGD2); PC(17:0/PGE1); PC(17:0/PGE2); PC(17:0/PGF1alpha); PC(17:0/PGF2alpha); PC(17:0/PGJ2); PC(17:0/TXB2); PC(17:2(9Z,12Z)/0:0); PC(17:2(9Z,12Z)/22:4(7Z,10Z,13Z,16Z)); PC(18:0/18:1(12Z)-2OH(9,10)); PC(18:0/18:1(12Z)-O(9S,10R)); PC(18:0/18:1(9Z)-O(12,13)); PC(18:0/18:2(10E,12Z)+=O(9)); PC(18:0/18:2(9Z,11E)+=O(13)); PC(18:0/18:3(10,12,15)-OH(9)); PC(18:0/18:3(9,11,15)-OH(13)); PC(18:0/20:3(5Z,11Z,14Z)-O(8,9)); PC(18:0/20:3(5Z,8Z,11Z)-O(14R,15S)); PC(18:0/20:3(5Z,8Z,14Z)-O(11S,12R)); PC(18:0/20:3(6,8,11)-OH(5)); PC(18:0/20:3(8Z,11Z,14Z)-2OH(5,6)); PC(18:0/20:3(8Z,11Z,14Z)-O(5,6)); PC(18:0/20:4(5E,8Z,12Z,14Z)-OH(11R)); PC(18:0/20:4(5Z,7E,11Z,14Z)-OH(9)); PC(18:0/20:4(5Z,8Z,10E,14Z)-OH(12S)); PC(18:0/20:4(5Z,8Z,11Z,13E)+=O(15)); PC(18:0/20:4(5Z,8Z,11Z,13E)-OH(15S)); PC(18:0/20:4(5Z,8Z,11Z,14Z)-OH(16R)); PC(18:0/20:4(5Z,8Z,11Z,14Z)-OH(17)); PC(18:0/20:4(5Z,8Z,11Z,14Z)-OH(18R)); PC(18:0/20:4(5Z,8Z,11Z,14Z)-OH(19S)); PC(18:0/20:4(5Z,8Z,11Z,14Z)-OH(20)); PC(18:0/20:4(6E,8Z,11Z,13E)-2OH(5S,15S)); PC(18:0/20:4(6E,8Z,11Z,14Z)+=O(5)); PC(18:0/20:4(6E,8Z,11Z,14Z)-OH(5S)); PC(18:0/20:4(6Z,8E,10E,14Z)-2OH(5S,12R)); PC(18:0/20:4(7E,9E,11Z,13E)-3OH(5S,6R,15S)); PC(18:0/20:4(8Z,11Z,14Z,17Z)-2OH(5S,6R)); PC(18:0/20:5(5Z,8Z,10E,14Z,17Z)-OH(12)); PC(18:0/20:5(5Z,8Z,11Z,14Z,16E)-OH(18)); PC(18:0/20:5(5Z,8Z,11Z,14Z,16E)-OH(18R)); PC(18:0/20:5(6E,8Z,11Z,14Z,17Z)-OH(5)); PC(18:0/20:5(7Z,9Z,11E,13E,17Z)-3OH(5,6,15)); PC(18:0/22:5(4Z,7Z,10Z,13Z,19Z)-O(16,17)); PC(18:0/22:6(4Z,7Z,10Z,12E,16Z,19Z)-OH(14)); PC(18:0/22:6(4Z,7Z,10Z,13E,15E,19Z)-OH(17)); PC(18:0/22:6(4Z,7Z,11E,13Z,15E,19Z)-2OH(10S,17)); PC(18:0/22:6(4Z,8Z,10Z,13Z,16Z,19Z)-OH(7))

Protein: Choline-phosphate cytidylyltransferase B (gene PCYT1B, UniProt Q9Y5K3, HMDBP00732, locus Xp22.11); also called CCT B, CCT-beta, CT B, CTP:phosphocholine cytidylyltransferase B, Phosphorylcholine transferase B (part 2 of 10)